Transport, periplasmatic in Escherichia coli 2861200 (part 5 of 6)
Subsystem of AGORA2 Escherichia coli 2861200, a genome-scale metabolic model of Escherichia coli 2861200, version 2.01. It holds 1147 reactions.

766. mannitol transport via PEP:Pyr PTS, periplasmatic (MNLptspp)
   D-Mannitol [periplasm] + Phosphoenolpyruvate [cytosol] => D-Mannitol 1-phosphate [cytosol] + Pyruvate [cytosol]

767. 3-(n-Morpholino)Propanesulfonic Acid diffusion extracellular to periplasm (MOPStex)
   3-(n-Morpholino)Propanesulfonic Acid [extracellular space] <=> 3-(n-Morpholino)Propanesulfonic Acid [periplasm]

768. MOPS transport via ABC system, periplasmatic (MOPSabcpp)
   ATP [cytosol] + H2O [cytosol] + 3-(n-Morpholino)Propanesulfonic Acid [periplasm] => ADP [cytosol] + H+ [cytosol] + 3-(n-Morpholino)Propanesulfonic Acid [cytosol] + phosphate [cytosol]

769. Menaquinone 7 secretion, periplasmatic (MQN7tepp)
   Menaquinone 7 [cytosol] => Menaquinone 7 [periplasm]

770. Menaquinone 7 diffusion extracellular to periplasm (MQN7tex)
   Menaquinone 7 [extracellular space] <=> Menaquinone 7 [periplasm]

771. Morphine 3-Glucuronide diffusion extracellular to periplasm (MRPHN_3GLCtex)
   Morphine 3-Glucuronide [extracellular space] <=> Morphine 3-Glucuronide [periplasm]

772. Glucuronate transport in via proton symport Morphine 3-Glucuronide, periplasmatic (MRPHN_3GLCt2pp)
   H+ [periplasm] + Morphine 3-Glucuronide [periplasm] => H+ [cytosol] + Morphine 3-Glucuronide [cytosol]

773. Morphine 6-Glucuronide diffusion extracellular to periplasm (MRPHN_6GLCtex)
   Morphine 6-Glucuronide [extracellular space] <=> Morphine 6-Glucuronide [periplasm]

774. Glucuronate transport in via proton symport Morphine 6-Glucuronide, periplasmatic (MRPHN_6GLCt2pp)
   H+ [periplasm] + Morphine 6-Glucuronide [periplasm] => H+ [cytosol] + Morphine 6-Glucuronide [cytosol]

775. beta-glucuronidase reaction product export Morphine, periplasmatic (MRPHNtepp)
   Morphine [cytosol] => Morphine [periplasm]

776. Morphine diffusion extracellular to periplasm (MRPHNtex)
   Morphine [extracellular space] <=> Morphine [periplasm]

777. methanesulfonate diffusion extracellular to periplasm (MSO3tex)
   methanesulfonate [extracellular space] <=> methanesulfonate [periplasm]

778. methanesulfonate transport via ABC system (periplasm), periplasmatic (MSO3abcpp)
   ATP [cytosol] + H2O [cytosol] + methanesulfonate [periplasm] => ADP [cytosol] + H+ [cytosol] + methanesulfonate [cytosol] + phosphate [cytosol]

779. Transport of Thf, Extracellular , periplasmatic (MTHFTepp)
   5-Methyltetrahydrofolate [cytosol] => 5-Methyltetrahydrofolate [periplasm]

780. Metronidazole Beta-D-Glucuronide diffusion extracellular to periplasm (MTZ_GLCtex)
   Metronidazole Beta-D-Glucuronide [extracellular space] <=> Metronidazole Beta-D-Glucuronide [periplasm]

781. Glucuronate transport in via proton symport Metronidazole Beta-D-Glucuronide, periplasmatic (MTZ_GLCt2pp)
   H+ [periplasm] + Metronidazole Beta-D-Glucuronide [periplasm] => H+ [cytosol] + Metronidazole Beta-D-Glucuronide [cytosol]

782. beta-glucuronidase reaction product export Metronidazole, periplasmatic (MTZtepp)
   Metronidazole [cytosol] => Metronidazole [periplasm]

783. Metronidazole diffusion extracellular to periplasm (MTZtex)
   Metronidazole [extracellular space] <=> Metronidazole [periplasm]

784. Sodium diffusion extracellular to periplasm (NA1tex)
   Sodium [extracellular space] <=> Sodium [periplasm]

785. Nicotinic acid transport by proton symport reversible, periplasmatic (NACt2rpp)
   H+ [cytosol] + Nicotinate [cytosol] <=> H+ [periplasm] + Nicotinate [periplasm]

786. Nicotinate diffusion extracellular to periplasm (NACtex)
   Nicotinate [extracellular space] <=> Nicotinate [periplasm]

787. Sodium Proton Antiporter (H:Na Is 1:1), periplasmatic (NAt3_1pp)
   H+ [periplasm] + Sodium [cytosol] <=> H+ [cytosol] + Sodium [periplasm]

788. Nicotinamide transport by proton symport reversible, periplasmatic (NCAMt2rpp)
   H+ [cytosol] + Nicotinamide [cytosol] <=> H+ [periplasm] + Nicotinamide [periplasm]

789. Nicotinamide diffusion extracellular to periplasm (NCAMtex)
   Nicotinamide [extracellular space] <=> Nicotinamide [periplasm]

790. Nitrosochloramphenicol diffusion extracellular to periplasm (NCHLPHNCLtex)
   Nitrosochloramphenicol [extracellular space] <=> Nitrosochloramphenicol [periplasm]

791. Transport of Ammonium ion, periplasmatic (NH4tbpp)
   Ammonium [periplasm] <=> Ammonium [cytosol]

792. Ammonium diffusion extracellular to periplasm (NH4tex)
   Ammonium [extracellular space] <=> Ammonium [periplasm]

793. NMN diffusion extracellular to periplasm (NMNtex)
   NMN [extracellular space] <=> NMN [periplasm]

794. NMN permease, periplasmatic (NMNPpp)
   NMN [periplasm] => NMN [cytosol]

795. Nitrite diffusion extracellular to periplasm (NO2tex)
   Nitrite [extracellular space] <=> Nitrite [periplasm]

796. nitrite transport in via proton symport, irreversible, periplasmatic (NO2t2pp)
   H+ [periplasm] + Nitrite [periplasm] => H+ [cytosol] + Nitrite [cytosol]

797. nitrate transport in via nitrite antiport, periplasmatic (NO3t7pp)
   Nitrite [cytosol] + Nitrate [periplasm] => Nitrite [periplasm] + Nitrate [cytosol]

798. Nitrate diffusion extracellular to periplasm (NO3tex)
   Nitrate [extracellular space] <=> Nitrate [periplasm]

799. nitrate transport via ABC system, periplasmatic (NO3abcpp), EC 3.6.3.26
   ATP [cytosol] + H2O [cytosol] + Nitrate [periplasm] => ADP [cytosol] + H+ [cytosol] + Nitrate [cytosol] + phosphate [cytosol]

800. nitrate transport in via proton symport, periplasmatic (NO3t2pp)
   H+ [periplasm] + Nitrate [periplasm] => H+ [cytosol] + Nitrate [cytosol]

801. Nisoldipine (M5) Glucuronide diffusion extracellular to periplasm (NSLDP_M5_GLCtex)
   Nisoldipine (M5) Glucuronide [extracellular space] <=> Nisoldipine (M5) Glucuronide [periplasm]

802. Glucuronate transport in via proton symport Nisoldipine (M5) Glucuronide, periplasmatic (NSLDP_M5_GLCt2pp)
   H+ [periplasm] + Nisoldipine (M5) Glucuronide [periplasm] => H+ [cytosol] + Nisoldipine (M5) Glucuronide [cytosol]

803. beta-glucuronidase reaction product export Nisoldipine (M5), periplasmatic (NSLDP_M5tepp)
   Nisoldipine (M5) [cytosol] => Nisoldipine (M5) [periplasm]

804. Nisoldipine (M5) diffusion extracellular to periplasm (NSLDP_M5tex)
   Nisoldipine (M5) [extracellular space] <=> Nisoldipine (M5) [periplasm]

805. Norverapamil Glucuronide diffusion extracellular to periplasm (NVERP_GLCtex)
   Norverapamil Glucuronide [extracellular space] <=> Norverapamil Glucuronide [periplasm]

806. Glucuronate transport in via proton symport Norverapamil Glucuronide, periplasmatic (NVERP_GLCt2pp)
   H+ [periplasm] + Norverapamil Glucuronide [periplasm] => H+ [cytosol] + Norverapamil Glucuronide [cytosol]

807. Norverapamil diffusion extracellular to periplasm (NVERPtex)
   Norverapamil [extracellular space] <=> Norverapamil [periplasm]

808. Nitrazepam, Benzalin, Neozepam diffusion extracellular to periplasm (NZPtex)
   Nitrazepam, Benzalin, Neozepam [extracellular space] <=> Nitrazepam, Benzalin, Neozepam [periplasm]

809. N-Hydroxylated Phenacetin Glucuronide diffusion extracellular to periplasm (N_OH_PHTN_GLCtex)
   N-Hydroxylated Phenacetin Glucuronide [extracellular space] <=> N-Hydroxylated Phenacetin Glucuronide [periplasm]

810. Glucuronate transport in via proton symport N-Hydroxylated Phenacetin Glucuronide, periplasmatic (N_OH_PHTN_GLCt2pp)
   N-Hydroxylated Phenacetin Glucuronide [periplasm] + H+ [periplasm] => N-Hydroxylated Phenacetin Glucuronide [cytosol] + H+ [cytosol]

811. beta-glucuronidase reaction product export N-Hydroxylated Phenacetin, periplasmatic (N_OH_PHTNtepp)
   N-Hydroxylated Phenacetin [cytosol] => N-Hydroxylated Phenacetin [periplasm]

812. N-Hydroxylated Phenacetin diffusion extracellular to periplasm (N_OH_PHTNtex)
   N-Hydroxylated Phenacetin [extracellular space] <=> N-Hydroxylated Phenacetin [periplasm]

813. O2 transport in via diffusion, periplasmatic (O2t5ipp)
   O2 [periplasm] => O2 [cytosol]

814. O2 diffusion extracellular to periplasm (O2tex)
   O2 [extracellular space] <=> O2 [periplasm]

815. octadecanoate (n-C18:0) diffusion extracellular to periplasm (OCDCAtex)
   octadecanoate (n-C18:0) [extracellular space] <=> octadecanoate (n-C18:0) [periplasm]

816. Octadecanoate transport via proton symport, periplasmatic (OCDCAt2pp)
   H+ [periplasm] + octadecanoate (n-C18:0) [periplasm] => H+ [cytosol] + octadecanoate (n-C18:0) [cytosol]

817. O-Desmethylepigalantamine Glucuronide diffusion extracellular to periplasm (ODSM_EGLTMN_GLCtex)
   O-Desmethylepigalantamine Glucuronide [extracellular space] <=> O-Desmethylepigalantamine Glucuronide [periplasm]

818. Glucuronate transport in via proton symport O-Desmethylepigalantamine Glucuronide, periplasmatic (ODSM_EGLTMN_GLCt2pp)
   H+ [periplasm] + O-Desmethylepigalantamine Glucuronide [periplasm] => H+ [cytosol] + O-Desmethylepigalantamine Glucuronide [cytosol]

819. beta-glucuronidase reaction product export O-Desmethylepigalantamine, periplasmatic (ODSM_EGLTMNtepp)
   O-Desmethylepigalantamine [cytosol] => O-Desmethylepigalantamine [periplasm]

820. O-Desmethylepigalantamine diffusion extracellular to periplasm (ODSM_EGLTMNtex)
   O-Desmethylepigalantamine [extracellular space] <=> O-Desmethylepigalantamine [periplasm]

821. O-Desmethylgalantamine Glucuronide diffusion extracellular to periplasm (ODSM_GLTMN_GLCtex)
   O-Desmethylgalantamine Glucuronide [extracellular space] <=> O-Desmethylgalantamine Glucuronide [periplasm]

822. Glucuronate transport in via proton symport O-Desmethylgalantamine Glucuronide, periplasmatic (ODSM_GLTMN_GLCt2pp)
   H+ [periplasm] + O-Desmethylgalantamine Glucuronide [periplasm] => H+ [cytosol] + O-Desmethylgalantamine Glucuronide [cytosol]

823. beta-glucuronidase reaction product export O-Desmethylgalantamine, periplasmatic (ODSM_GLTMNtepp)
   O-Desmethylgalantamine [cytosol] => O-Desmethylgalantamine [periplasm]

824. O-Desmethylgalantamine diffusion extracellular to periplasm (ODSM_GLTMNtex)
   O-Desmethylgalantamine [extracellular space] <=> O-Desmethylgalantamine [periplasm]

825. Etravarine Monohydroxylated Glucuronide (M7) diffusion extracellular to periplasm (OH_ETR_GLCtex)
   Etravarine Monohydroxylated Glucuronide (M7) [extracellular space] <=> Etravarine Monohydroxylated Glucuronide (M7) [periplasm]

826. Glucuronate transport in via proton symport Etravarine Monohydroxylated Glucuronide (M7), periplasmatic (OH_ETR_GLCt2pp)
   H+ [periplasm] + Etravarine Monohydroxylated Glucuronide (M7) [periplasm] => H+ [cytosol] + Etravarine Monohydroxylated Glucuronide (M7) [cytosol]

827. beta-glucuronidase reaction product export Etravarine Monohydroxylated (M1  M2  M3), periplasmatic (OH_ETRtepp)
   Etravarine Monohydroxylated (M1, M2, M3) [cytosol] => Etravarine Monohydroxylated (M1, M2, M3) [periplasm]

828. Etravarine Monohydroxylated (M1, M2, M3) diffusion extracellular to periplasm (OH_ETRtex)
   Etravarine Monohydroxylated (M1, M2, M3) [extracellular space] <=> Etravarine Monohydroxylated (M1, M2, M3) [periplasm]

829. Phenobarbital O-Glucuronide diffusion extracellular to periplasm (OH_PBL_GLCtex)
   Phenobarbital O-Glucuronide [extracellular space] <=> Phenobarbital O-Glucuronide [periplasm]

830. Glucuronate transport in via proton symport Phenobarbital O-Glucuronide, periplasmatic (OH_PBL_GLCt2pp)
   H+ [periplasm] + Phenobarbital O-Glucuronide [periplasm] => H+ [cytosol] + Phenobarbital O-Glucuronide [cytosol]

831. beta-glucuronidase reaction product export P-Hydroxyphenobarbital, periplasmatic (OH_PBLtepp)
   P-Hydroxyphenobarbital [cytosol] => P-Hydroxyphenobarbital [periplasm]

832. P-Hydroxyphenobarbital diffusion extracellular to periplasm (OH_PBLtex)
   P-Hydroxyphenobarbital [extracellular space] <=> P-Hydroxyphenobarbital [periplasm]

833. Oxalate secretion by diffusion, periplasmatic (OXAtepp)
   oxalate(2-) [cytosol] => oxalate(2-) [periplasm]

834. oxalate(2-) diffusion extracellular to periplasm (OXAtex)
   oxalate(2-) [extracellular space] <=> oxalate(2-) [periplasm]

835. phenylacetate diffusion extracellular to periplasm (PACtex)
   phenylacetate [extracellular space] <=> phenylacetate [periplasm]

836. phenylacetate transport in via proton symporter, periplasmatic (PACt2rpp)
   H+ [periplasm] + phenylacetate [periplasm] <=> H+ [cytosol] + phenylacetate [cytosol]

837. Lead diffusion extracellular to periplasm (PBtex)
   Lead [extracellular space] <=> Lead [periplasm]

838. Lead (Pb+2) ABC transporter, periplasmatic (PBtpp)
   ATP [cytosol] + H2O [cytosol] + Lead [cytosol] => ADP [cytosol] + H+ [cytosol] + Lead [periplasm] + phosphate [cytosol]

839. p-Cresol diffusion extracellular to periplasm (PCRESOLtex)
   p-Cresol [extracellular space] <=> p-Cresol [periplasm]

840. p-cresol transport via proton symport, periplasmatic (PCRESOLt2rpp)
   H+ [periplasm] + p-Cresol [periplasm] <=> H+ [cytosol] + p-Cresol [cytosol]

841. Protoheme diffusion extracellular to periplasm (PHEMEtex)
   Protoheme [extracellular space] <=> Protoheme [periplasm]

842. Heme transport via ABC system, periplasmatic (HEMEtipp)
   ATP [cytosol] + H2O [cytosol] + Protoheme [periplasm] => ADP [cytosol] + H+ [cytosol] + Protoheme [cytosol] + phosphate [cytosol]

843. L-phenylalanine diffusion extracellular to periplasm (PHE_Ltex)
   L-phenylalanine [extracellular space] <=> L-phenylalanine [periplasm]

844. L-phenylalanine transport via proton symport, periplasmatic (PHEt2pp)
   H+ [periplasm] + L-phenylalanine [periplasm] => H+ [cytosol] + L-phenylalanine [cytosol]

845. Transport of L-Phenylalanine  via Diffusion, periplasmatic (PHEtecpp)
   L-phenylalanine [periplasm] <=> L-phenylalanine [cytosol]

846. 3-(3-Hydroxyphenyl)Propionate Glucuronide diffusion extracellular to periplasm (PHPPA_GLCtex)
   3-(3-Hydroxyphenyl)Propionate Glucuronide [extracellular space] <=> 3-(3-Hydroxyphenyl)Propionate Glucuronide [periplasm]

847. Glucuronate transport in via proton symport 3-(3-Hydroxyphenyl)Propionate Glucuronide, periplasmatic (PHPPA_GLCt2pp)
   H+ [periplasm] + 3-(3-Hydroxyphenyl)Propionate Glucuronide [periplasm] => H+ [cytosol] + 3-(3-Hydroxyphenyl)Propionate Glucuronide [cytosol]

848. beta-glucuronidase reaction product export 3-(3-hydroxyphenyl)propionate, periplasmatic (PHPPAtepp)
   p-hydroxyphenylpropionic acid [cytosol] => p-hydroxyphenylpropionic acid [periplasm]

849. p-hydroxyphenylpropionic acid diffusion extracellular to periplasm (PHPPAtex)
   p-hydroxyphenylpropionic acid [extracellular space] <=> p-hydroxyphenylpropionic acid [periplasm]

850. Phenacetin Glucuronide diffusion extracellular to periplasm (PHTN_GLCtex)
   Phenacetin Glucuronide [extracellular space] <=> Phenacetin Glucuronide [periplasm]

851. Glucuronate transport in via proton symport Phenacetin Glucuronide, periplasmatic (PHTN_GLCt2pp)
   H+ [periplasm] + Phenacetin Glucuronide [periplasm] => H+ [cytosol] + Phenacetin Glucuronide [cytosol]

852. Pimelate diffusion extracellular to periplasm (PIMEtex)
   Pimelate [extracellular space] <=> Pimelate [periplasm]

853. pimelate transport via diffusion, reversible, periplasmatic (PIMEtrpp)
   Pimelate [periplasm] <=> Pimelate [cytosol]

854. phosphate transport via ABC system, periplasmatic (PIabcpp)
   ATP [cytosol] + H2O [cytosol] + phosphate [periplasm] => ADP [cytosol] + H+ [cytosol] + 2 phosphate [cytosol]

855. PIt6b irreversible, periplasmatic (PIt6bipp)
   H+ [periplasm] + phosphate [periplasm] => H+ [cytosol] + phosphate [cytosol]

856. PIt7ir, periplasmatic (PIt7irpp)
   3 Sodium [periplasm] + phosphate [periplasm] => 3 Sodium [cytosol] + phosphate [cytosol]

857. hydrogenphosphate diffusion extracellular to periplasm (PItex)
   phosphate [extracellular space] <=> phosphate [periplasm]

858. (R)-Pantothenate diffusion extracellular to periplasm (PNTO_Rtex)
   (R)-Pantothenate [extracellular space] <=> (R)-Pantothenate [periplasm]

859. Pantothenate sodium symporter, periplasmatic (PNTOt4pp)
   Sodium [periplasm] + (R)-Pantothenate [periplasm] => Sodium [cytosol] + (R)-Pantothenate [cytosol]

860. Propionate transport via proton symport reversible, periplasmatic (PPAt2rpp)
   H+ [cytosol] + Propionate [cytosol] <=> H+ [periplasm] + Propionate [periplasm]

861. propionate diffusion extracellular to periplasm (PPAtex)
   Propionate [extracellular space] <=> Propionate [periplasm]

862. Diphosphate exporter, periplasmatic (PPItepp)
   Diphosphate [cytosol] => Diphosphate [periplasm]

863. Diphosphate diffusion extracellular to periplasm (PPItex)
   Diphosphate [extracellular space] <=> Diphosphate [periplasm]

864. Phenylpropanoate diffusion extracellular to periplasm (PPPNtex)
   Phenylpropanoate [extracellular space] <=> Phenylpropanoate [periplasm]

865. 3-phenylpropionate transport via proton symport, reversible, periplasmatic (PPPNt2rpp)
   H+ [periplasm] + Phenylpropanoate [periplasm] <=> H+ [cytosol] + Phenylpropanoate [cytosol]

866. Probenecid Acyl Beta-D-Glucuronide diffusion extracellular to periplasm (PROB_GLCtex)
   Probenecid Acyl Beta-D-Glucuronide [extracellular space] <=> Probenecid Acyl Beta-D-Glucuronide [periplasm]

867. Glucuronate transport in via proton symport Probenecid Acyl Beta-D-Glucuronide, periplasmatic (PROB_GLCt2pp)
   H+ [periplasm] + Probenecid Acyl Beta-D-Glucuronide [periplasm] => H+ [cytosol] + Probenecid Acyl Beta-D-Glucuronide [cytosol]

868. beta-glucuronidase reaction product export Probenecid, periplasmatic (PROBtepp)
   Probenecid [cytosol] => Probenecid [periplasm]

869. Probenecid diffusion extracellular to periplasm (PROBtex)
   Probenecid [extracellular space] <=> Probenecid [periplasm]

870. Prontosil Glucuronide diffusion extracellular to periplasm (PRONT_GLCtex)
   Prontosil Glucuronide [extracellular space] <=> Prontosil Glucuronide [periplasm]

871. Glucuronate transport in via proton symport Prontosil Glucuronide, periplasmatic (PRONT_GLCt2pp)
   H+ [periplasm] + Prontosil Glucuronide [periplasm] => H+ [cytosol] + Prontosil Glucuronide [cytosol]

872. beta-glucuronidase reaction product export Prontosil, periplasmatic (PRONTtepp)
   Prontosil [cytosol] => Prontosil [periplasm]

873. Prontosil diffusion extracellular to periplasm (PRONTtex)
   Prontosil [extracellular space] <=> Prontosil [periplasm]

874. Propranolol Glucuronide diffusion extracellular to periplasm (PROPL_GLCtex)
   Propranolol Glucuronide [extracellular space] <=> Propranolol Glucuronide [periplasm]

875. Glucuronate transport in via proton symport Propranolol Glucuronide, periplasmatic (PROPL_GLCt2pp)
   H+ [periplasm] + Propranolol Glucuronide [periplasm] => H+ [cytosol] + Propranolol Glucuronide [cytosol]

876. beta-glucuronidase reaction product export Propranolol, periplasmatic (PROPLtepp)
   Propranolol [cytosol] => Propranolol [periplasm]

877. Propranolol diffusion extracellular to periplasm (PROPLtex)
   Propranolol [extracellular space] <=> Propranolol [periplasm]

878. L-proline diffusion extracellular to periplasm (PRO_Ltex)
   L-proline [extracellular space] <=> L-proline [periplasm]

879. Transport of Proline via Pat4, periplasmatic (PROPAT4tepp)
   L-proline [periplasm] <=> L-proline [cytosol]

880. L-proline transport via ABC system, periplasmatic (PROabcpp)
   ATP [cytosol] + H2O [cytosol] + L-proline [periplasm] => ADP [cytosol] + H+ [cytosol] + phosphate [cytosol] + L-proline [cytosol]

881. L proline transport in via proton symport, periplasmatic (PROt2pp)
   H+ [periplasm] + L-proline [periplasm] => H+ [cytosol] + L-proline [cytosol]

882. Na+/Proline-L Symporter, periplasmatic (PROt4pp)
   Sodium [periplasm] + L-proline [periplasm] => Sodium [cytosol] + L-proline [cytosol]

883. Paroxetine Mii Glucuronide diffusion extracellular to periplasm (PRX_MII_GLCtex)
   Paroxetine Mii Glucuronide [extracellular space] <=> Paroxetine Mii Glucuronide [periplasm]

884. Glucuronate transport in via proton symport Paroxetine Mii Glucuronide, periplasmatic (PRX_MII_GLCt2pp)
   H+ [periplasm] + Paroxetine Mii Glucuronide [periplasm] => H+ [cytosol] + Paroxetine Mii Glucuronide [cytosol]

885. beta-glucuronidase reaction product export Paroxetine Mii, periplasmatic (PRX_MIItepp)
   Paroxetine Mii [cytosol] => Paroxetine Mii [periplasm]

886. Paroxetine Mii diffusion extracellular to periplasm (PRX_MIItex)
   Paroxetine Mii [extracellular space] <=> Paroxetine Mii [periplasm]

887. Paroxetine Mi Glucuronide diffusion extracellular to periplasm (PRX_MI_GLCtex)
   Paroxetine Mi Glucuronide [extracellular space] <=> Paroxetine Mi Glucuronide [periplasm]

888. Glucuronate transport in via proton symport Paroxetine Mi Glucuronide, periplasmatic (PRX_MI_GLCt2pp)
   H+ [periplasm] + Paroxetine Mi Glucuronide [periplasm] => H+ [cytosol] + Paroxetine Mi Glucuronide [cytosol]

889. beta-glucuronidase reaction product export Paroxetine Mi, periplasmatic (PRX_MItepp)
   Paroxetine Mi [cytosol] => Paroxetine Mi [periplasm]

890. Paroxetine Mi diffusion extracellular to periplasm (PRX_MItex)
   Paroxetine Mi [extracellular space] <=> Paroxetine Mi [periplasm]

891. pitavastatin-glucuronide diffusion extracellular to periplasm (PTVSTGLUCtex)
   pitavastatin-glucuronide [extracellular space] <=> pitavastatin-glucuronide [periplasm]

892. Glucuronate transport in via proton symport pitavastatin-glucuronide, periplasmatic (PTVSTGLUCt2pp)
   H+ [periplasm] + pitavastatin-glucuronide [periplasm] => H+ [cytosol] + pitavastatin-glucuronide [cytosol]

893. beta-glucuronidase reaction product export pitavastatin, periplasmatic (PTVSTtepp)
   pitavastatin [cytosol] => pitavastatin [periplasm]

894. pitavastatin diffusion extracellular to periplasm (PTVSTtex)
   pitavastatin [extracellular space] <=> pitavastatin [periplasm]

895. pravastatin glucuronide diffusion extracellular to periplasm (PVSGLUCtex)
   pravastatin glucuronide [extracellular space] <=> pravastatin glucuronide [periplasm]

896. Glucuronate transport in via proton symport pravastatin glucuronide, periplasmatic (PVSGLUCt2pp)
   H+ [periplasm] + pravastatin glucuronide [periplasm] => H+ [cytosol] + pravastatin glucuronide [cytosol]

897. beta-glucuronidase reaction product export pravastatin, periplasmatic (PVStepp)
   pravastatin [cytosol] => pravastatin [periplasm]

898. pravastatin diffusion extracellular to periplasm (PVStex)
   pravastatin [extracellular space] <=> pravastatin [periplasm]

899. Pyridoxamine diffusion extracellular to periplasm (PYDAMtex)
   Pyridoxamine [extracellular space] <=> Pyridoxamine [periplasm]

900. Pyridoxamine transport via ECF transporter, periplasmatic (PYDAMabcpp)
   ATP [cytosol] + H2O [cytosol] + Pyridoxamine [periplasm] => ADP [cytosol] + H+ [cytosol] + phosphate [cytosol] + Pyridoxamine [cytosol]

901. Pyridoxine diffusion extracellular to periplasm (PYDXNtex)
   Pyridoxine [extracellular space] <=> Pyridoxine [periplasm]

902. Pyridoxine transport via ECF transporter, periplasmatic (PYDXNabcpp)
   ATP [cytosol] + H2O [cytosol] + Pyridoxine [periplasm] => ADP [cytosol] + H+ [cytosol] + phosphate [cytosol] + Pyridoxine [cytosol]

903. Pyridoxal diffusion extracellular to periplasm (PYDXtex)
   Pyridoxal [extracellular space] <=> Pyridoxal [periplasm]

904. Pyridoxal transport via ECF transporter, periplasmatic (PYDXabcpp)
   ATP [cytosol] + H2O [cytosol] + Pyridoxal [periplasm] => ADP [cytosol] + H+ [cytosol] + phosphate [cytosol] + Pyridoxal [cytosol]

905. Lactam N-Glucuronide Of R406 diffusion extracellular to periplasm (R406_GLCtex)
   Lactam N-Glucuronide Of R406 [extracellular space] <=> Lactam N-Glucuronide Of R406 [periplasm]

906. Glucuronate transport in via proton symport Lactam N-Glucuronide Of R406, periplasmatic (R406_GLCt2pp)
   H+ [periplasm] + Lactam N-Glucuronide Of R406 [periplasm] => H+ [cytosol] + Lactam N-Glucuronide Of R406 [cytosol]

907. beta-glucuronidase reaction product export R406, periplasmatic (R406tepp)
   R406 [cytosol] => R406 [periplasm]

908. R406 diffusion extracellular to periplasm (R406tex)
   R406 [extracellular space] <=> R406 [periplasm]

909. Glucuronide R529 diffusion extracellular to periplasm (R529_GLCtex)
   Glucuronide R529 [extracellular space] <=> Glucuronide R529 [periplasm]

910. Glucuronate transport in via proton symport Glucuronide R529, periplasmatic (R529_GLCt2pp)
   H+ [periplasm] + Glucuronide R529 [periplasm] => H+ [cytosol] + Glucuronide R529 [cytosol]

911. beta-glucuronidase reaction product export R529, periplasmatic (R529tepp)
   R529 [cytosol] => R529 [periplasm]

912. R529 diffusion extracellular to periplasm (R529tex)
   R529 [extracellular space] <=> R529 [periplasm]

913. R788 (Fostamatinib) diffusion extracellular to periplasm (R788tex)
   R788 (Fostamatinib) [extracellular space] <=> R788 (Fostamatinib) [periplasm]

914. regorafenib-N-?î?Ö-glucuronide diffusion extracellular to periplasm (REGFNB_GLCtex)
   regorafenib-N-ß-glucuronide [extracellular space] <=> regorafenib-N-ß-glucuronide [periplasm]

915. Glucuronate transport in via proton symport regorafenib-glucuronide, periplasmatic (REGFNB_GLCt2pp)
   H+ [periplasm] + regorafenib-N-ß-glucuronide [periplasm] => H+ [cytosol] + regorafenib-N-ß-glucuronide [cytosol]

916. beta-glucuronidase reaction product export regorafenib, periplasmatic (REGFNBtepp)
   Regorafenib [cytosol] => Regorafenib [periplasm]

917. Regorafenib diffusion extracellular to periplasm (REGFNBtex)
   Regorafenib [extracellular space] <=> Regorafenib [periplasm]

918. Repaglinide Acyl-Beta-D-Glucuronide diffusion extracellular to periplasm (REP_GLCtex)
   Repaglinide Acyl-Beta-D-Glucuronide [extracellular space] <=> Repaglinide Acyl-Beta-D-Glucuronide [periplasm]

919. Glucuronate transport in via proton symport Repaglinide Acyl-Beta-D-Glucuronide, periplasmatic (REP_GLCt2pp)
   H+ [periplasm] + Repaglinide Acyl-Beta-D-Glucuronide [periplasm] => H+ [cytosol] + Repaglinide Acyl-Beta-D-Glucuronide [cytosol]

920. beta-glucuronidase reaction product export Repaglinide, periplasmatic (REPtepp)
   Repaglinide [cytosol] => Repaglinide [periplasm]

921. Repaglinide diffusion extracellular to periplasm (REPtex)
   Repaglinide [extracellular space] <=> Repaglinide [periplasm]

922. Riboflavin diffusion extracellular to periplasm (RIBFLVtex)
   Riboflavin [extracellular space] <=> Riboflavin [periplasm]

923. riboflavin transport in via proton symport reversible, periplasmatic (RIBFLVt2rpp)
   H+ [periplasm] + Riboflavin [periplasm] <=> H+ [cytosol] + Riboflavin [cytosol]

924. D-ribose diffusion extracellular to periplasm (RIB_Dtex)
   D-ribose [extracellular space] <=> D-ribose [periplasm]

925. D-ribose transport via ABC system, periplasmatic (RIBabcpp), EC 3.6.3.17
   ATP [cytosol] + H2O [cytosol] + D-ribose [periplasm] => ADP [cytosol] + H+ [cytosol] + phosphate [cytosol] + D-ribose [cytosol]

926. D-ribose transport out via ABC system, periplasmatic (RIBABCtepp)
   ATP [cytosol] + H2O [cytosol] + D-ribose [cytosol] => ADP [cytosol] + H+ [cytosol] + phosphate [cytosol] + D-ribose [periplasm]

927. SKF 104557 Carbamyl Glucuronide diffusion extracellular to periplasm (RPN_104557_CB_GLCtex)
   SKF 104557 Carbamyl Glucuronide [extracellular space] <=> SKF 104557 Carbamyl Glucuronide [periplasm]

928. Glucuronate transport in via proton symport SKF 104557 Carbamyl Glucuronide, periplasmatic (RPN_104557_CB_GLCt2pp)
   H+ [periplasm] + SKF 104557 Carbamyl Glucuronide [periplasm] => H+ [cytosol] + SKF 104557 Carbamyl Glucuronide [cytosol]

929. beta-glucuronidase reaction product export SKF 104557  (N-Despropyl Ropinirole), periplasmatic (RPN_104557tepp)
   SKF 104557 (N-Despropyl Ropinirole) [cytosol] => SKF 104557 (N-Despropyl Ropinirole) [periplasm]

930. SKF 104557  (N-Despropyl Ropinirole) diffusion extracellular to periplasm (RPN_104557tex)
   SKF 104557 (N-Despropyl Ropinirole) [extracellular space] <=> SKF 104557 (N-Despropyl Ropinirole) [periplasm]

931. SKF 96990 Glucuronide diffusion extracellular to periplasm (RPN_96990_GLCtex)
   SKF 96990 Glucuronide [extracellular space] <=> SKF 96990 Glucuronide [periplasm]

932. Glucuronate transport in via proton symport SKF 96990 Glucuronide, periplasmatic (RPN_96990_GLCt2pp)
   H+ [periplasm] + SKF 96990 Glucuronide [periplasm] => H+ [cytosol] + SKF 96990 Glucuronide [cytosol]

933. beta-glucuronidase reaction product export SKF 96990, periplasmatic (RPN_96990tepp)
   SKF 96990 [cytosol] => SKF 96990 [periplasm]

934. SKF 96990 diffusion extracellular to periplasm (RPN_96990tex)
   SKF 96990 [extracellular space] <=> SKF 96990 [periplasm]

935. SKF 89124 Glucuronide diffusion extracellular to periplasm (RPN_OH_GLCtex)
   SKF 89124 Glucuronide [extracellular space] <=> SKF 89124 Glucuronide [periplasm]

936. Glucuronate transport in via proton symport SKF 89124 Glucuronide, periplasmatic (RPN_OH_GLCt2pp)
   H+ [periplasm] + SKF 89124 Glucuronide [periplasm] => H+ [cytosol] + SKF 89124 Glucuronide [cytosol]

937. beta-glucuronidase reaction product export Hydroxy Ropinirole, periplasmatic (RPN_OHtepp)
   Hydroxy Ropinirole [cytosol] => Hydroxy Ropinirole [periplasm]

938. Hydroxy Ropinirole diffusion extracellular to periplasm (RPN_OHtex)
   Hydroxy Ropinirole [extracellular space] <=> Hydroxy Ropinirole [periplasm]

939. rosuvastatin-glucuronide diffusion extracellular to periplasm (RSVGLUCtex)
   rosuvastatin-glucuronide [extracellular space] <=> rosuvastatin-glucuronide [periplasm]

940. Glucuronate transport in via proton symport rosuvastatin-glucuronide, periplasmatic (RSVGLUCt2pp)
   H+ [periplasm] + rosuvastatin-glucuronide [periplasm] => H+ [cytosol] + rosuvastatin-glucuronide [cytosol]

941. beta-glucuronidase reaction product export rosuvastatin, periplasmatic (RSVtepp)
   rosuvastatin [cytosol] => rosuvastatin [periplasm]

942. rosuvastatin diffusion extracellular to periplasm (RSVtex)
   rosuvastatin [extracellular space] <=> rosuvastatin [periplasm]

943. R-6-Hydroxywarfarin Glucuronate diffusion extracellular to periplasm (R_6OH_WARF_GLCtex)
   R-6-Hydroxywarfarin Glucuronate [extracellular space] <=> R-6-Hydroxywarfarin Glucuronate [periplasm]

944. Glucuronate transport in via proton symport R-6-Hydroxywarfarin Glucuronate, periplasmatic (R_6OH_WARF_GLCt2pp)
   R-6-Hydroxywarfarin Glucuronate [periplasm] + H+ [periplasm] => R-6-Hydroxywarfarin Glucuronate [cytosol] + H+ [cytosol]

945. beta-glucuronidase reaction product export R-6-Hydroxywarfarin, periplasmatic (R_6OH_WARFtepp)
   R-6-Hydroxywarfarin [cytosol] => R-6-Hydroxywarfarin [periplasm]

946. R-6-Hydroxywarfarin diffusion extracellular to periplasm (R_6OH_WARFtex)
   R-6-Hydroxywarfarin [extracellular space] <=> R-6-Hydroxywarfarin [periplasm]

947. R-7-Hydroxy Warfarin Glucuronate diffusion extracellular to periplasm (R_7OH_WARF_GLCtex)
   R-7-Hydroxy Warfarin Glucuronate [extracellular space] <=> R-7-Hydroxy Warfarin Glucuronate [periplasm]

948. Glucuronate transport in via proton symport R-7-Hydroxy Warfarin Glucuronate, periplasmatic (R_7OH_WARF_GLCt2pp)
   R-7-Hydroxy Warfarin Glucuronate [periplasm] + H+ [periplasm] => R-7-Hydroxy Warfarin Glucuronate [cytosol] + H+ [cytosol]

949. beta-glucuronidase reaction product export R-7-Hydroxywarfarin, periplasmatic (R_7OH_WARFtepp)
   R-7-Hydroxywarfarin [cytosol] => R-7-Hydroxywarfarin [periplasm]

950. R-7-Hydroxywarfarin diffusion extracellular to periplasm (R_7OH_WARFtex)
   R-7-Hydroxywarfarin [extracellular space] <=> R-7-Hydroxywarfarin [periplasm]

951. R-8-Hydroxywarfarin Glucuronate diffusion extracellular to periplasm (R_8OH_WARF_GLCtex)
   R-8-Hydroxywarfarin Glucuronate [extracellular space] <=> R-8-Hydroxywarfarin Glucuronate [periplasm]

952. Glucuronate transport in via proton symport R-8-Hydroxywarfarin Glucuronate, periplasmatic (R_8OH_WARF_GLCt2pp)
   R-8-Hydroxywarfarin Glucuronate [periplasm] + H+ [periplasm] => R-8-Hydroxywarfarin Glucuronate [cytosol] + H+ [cytosol]

953. beta-glucuronidase reaction product export R-8-Hydroxywarfarin, periplasmatic (R_8OH_WARFtepp)
   R-8-Hydroxywarfarin [cytosol] => R-8-Hydroxywarfarin [periplasm]

954. R-8-Hydroxywarfarin diffusion extracellular to periplasm (R_8OH_WARFtex)
   R-8-Hydroxywarfarin [extracellular space] <=> R-8-Hydroxywarfarin [periplasm]

955. Salicin diffusion extracellular to periplasm (SALCNtex)
   Salicin [extracellular space] <=> Salicin [periplasm]

956. salicin transport via PEP:Pyr PTS, periplasmatic (SALCptspp)
   Phosphoenolpyruvate [cytosol] + Salicin [periplasm] => Pyruvate [cytosol] + Salicin 6-phosphate [cytosol]

957. D-glucitol diffusion extracellular to periplasm (SBT_Dtex)
   D-glucitol [extracellular space] <=> D-glucitol [periplasm]

958. D sorbitol transport via PEPPyr PTS, periplasmatic (SBTptspp)
   Phosphoenolpyruvate [cytosol] + D-glucitol [periplasm] => Pyruvate [cytosol] + D-Sorbitol 6-phosphate [cytosol]

959. beta-glucuronidase reaction product export Sb-611855 (Intermediate Of M3), periplasmatic (SB_611855tepp)
   Sb-611855 (Intermediate Of M3) [cytosol] => Sb-611855 (Intermediate Of M3) [periplasm]

960. Sb-611855 (Intermediate Of M3) diffusion extracellular to periplasm (SB_611855tex)
   Sb-611855 (Intermediate Of M3) [extracellular space] <=> Sb-611855 (Intermediate Of M3) [periplasm]

961. beta-glucuronidase reaction product export Sb_Y (Intermediate Of M4), periplasmatic (SB_Ytepp)
   Sb_Y (Intermediate Of M4) [cytosol] => Sb_Y (Intermediate Of M4) [periplasm]

962. Sb_Y (Intermediate Of M4) diffusion extracellular to periplasm (SB_Ytex)
   Sb_Y (Intermediate Of M4) [extracellular space] <=> Sb_Y (Intermediate Of M4) [periplasm]

963. SCH 488128 diffusion extracellular to periplasm (SCH_488128tex)
   SCH 488128 [extracellular space] <=> SCH 488128 [periplasm]

964. Glucuronate transport in via proton symport SCH 488128, periplasmatic (SCH_488128t2pp)
   H+ [periplasm] + SCH 488128 [periplasm] => H+ [cytosol] + SCH 488128 [cytosol]

965. SCH 57871 Glucuronide diffusion extracellular to periplasm (SCH_57871_GLCtex)
   SCH 57871 Glucuronide [extracellular space] <=> SCH 57871 Glucuronide [periplasm]

966. Glucuronate transport in via proton symport SCH 57871 Glucuronide, periplasmatic (SCH_57871_GLCt2pp)
   H+ [periplasm] + SCH 57871 Glucuronide [periplasm] => H+ [cytosol] + SCH 57871 Glucuronide [cytosol]